Histidine metabolism in an organism or community that the file does not name
Subsystem of SRR9206344.asm1 (Gibbons-Lab/2021_microbiome_course_data), a genome-scale metabolic model of an organism or community that the file does not name. It holds 21 reactions and 15 genes.
The model file names no subsystems; reactions are grouped by the subsystem or pathway that their identifiers have in BiGG, VMH, KEGG or MetaCyc, so a group may be only a fragment of its pathway.

reaction | equation | compartment | EC | gene rule | PMID
ALLTAHr: Allantoate amidinohydrolase  reversible | Allantoate + H2O ⇌ (-)-Ureidoglycolate + Urea | cytosol | 3.5.3.4 | - | -
NFORGLUAH: N-Formyl-L-glutamate amidohydrolase | N-Formyl-L-glutamate + H2O → Formate + L-Glutamate + H+ | cytosol | 3.5.1.68 | - | -
HSTPT: Histidinol-phosphate transaminase | L-Glutamate + 3-(Imidazol-4-yl)-2-oxopropyl phosphate → 2-Oxoglutarate + L-Histidinol phosphate | cytosol | 2.6.1.9 | k141_28_30 | -
HISTP: Histidinol-phosphatase | H2O + L-Histidinol phosphate → L-Histidinol + Phosphate | cytosol | 3.1.3.15 | k141_28_31 or k141_42_19 | -
HDH: Histidinol dehydrogenase, cytosol | H2O + L-Histidinol + 2 NAD+ → 3 H+ + L-Histidine + 2 NADH | cytosol | 1.1.1.23 | k141_28_29 | -
HISDr: Histidase r | L-Histidine → Ammonium + Urocanate | cytosol | 4.3.1.3 | k141_31_15 | -
URCN: Urocanase | H2O + Urocanate → 4-Imidazolone-5-propanoate | cytosol | 4.2.1.49 | k141_31_14 | -
4IZ5PPH: 4 Imidazolone 5 propanoate propionase | 4-Imidazolone-5-propanoate + H2O → N-Formimino-L-glutamate | cytosol | - | k141_31_16 | -
NFLGLNH: N Formimino L glutamate formiminohydrolase | H2O + N-Formimino-L-glutamate → Formamide + L-Glutamate | cytosol | - | - | -
IZPN: Imidazolonepropionase | 4-Imidazolone-5-propanoate + H2O → N-Formimidoyl-L-glutamate | cytosol | 3.5.2.7 | k141_31_16 | -
GluForTx: Formimidoyltransferase cyclodeaminase | N-Formimidoyl-L-glutamate + 5,6,7,8-Tetrahydrofolate → 5-Formiminotetrahydrofolate + L-Glutamate | cytosol | 2.1.2.5, 4.3.1.4 | k141_31_13 | -
HISTD: Histidinol dehydrogenase | H2O + L-Histidinol + 2 NAD+ → 3 H+ + L-Histidine + 2 NADH | cytosol | 1.1.1.23 | k141_28_29 | -
HISTDa: Histidinol dehydrogenase step (Histidinal forming) | L-Histidinol + NAD+ ⇌ H+ + L-histidinal + NADH | cytosol | - | k141_28_29 | -
HISTDb: Histidinol dehydrogenase (histidine forming) | H2O + L-histidinal + NAD+ → 2 H+ + L-Histidine + NADH | cytosol | - | k141_28_29 | -
PRPPS: Phosphoribosylpyrophosphate synthetase | ATP + Alpha-D-Ribose 5-phosphate ⇌ AMP + H+ + 5-Phospho-alpha-D-ribose 1-diphosphate | cytosol | 2.7.6.1 | k141_65_130 | -
ATPPRT: ATP phosphoribosyltransferase | ATP + 5-Phospho-alpha-D-ribose 1-diphosphate → Diphosphate + 1-(5-Phosphoribosyl)-ATP | cytosol | 2.4.2.17 | k141_28_28 | -
PRATPP: Phosphoribosyl-ATP pyrophosphatase | H2O + 1-(5-Phosphoribosyl)-ATP → H+ + Diphosphate + 1-(5-Phosphoribosyl)-AMP | cytosol | 3.6.1.31 | k141_28_29 or k141_28_35 or k141_42_63 | -
PRAMPC: Phosphoribosyl-AMP cyclohydrolase | H2O + 1-(5-Phosphoribosyl)-AMP → 1-(5-Phosphoribosyl)-5-[(5-phosphoribosylamino)methylideneamino]imidazole-4-carboxamide | cytosol | 3.5.4.19 | k141_28_29 or k141_28_35 | -
PRMICI: 1-(5-phosphoribosyl)-5-[(5-phosphoribosylamino)methylideneamino)imidazole-4-carboxamide isomerase | 1-(5-Phosphoribosyl)-5-[(5-phosphoribosylamino)methylideneamino]imidazole-4-carboxamide ⇌ 5-[(5-phospho-1-deoxyribulos-1-ylamino)methylideneamino]-1-(5-phosphoribosyl)imidazole-4-carboxamide | cytosol | 5.3.1.16 | k141_28_33 or k141_28_34 | -
IG3PS: Imidazole-glycerol-3-phosphate synthase | L-Glutamine + 5-[(5-phospho-1-deoxyribulos-1-ylamino)methylideneamino]-1-(5-phosphoribosyl)imidazole-4-carboxamide → 5-Amino-1-(5-Phospho-D-ribosyl)imidazole-4-carboxamide + D-erythro-1-(Imidazol-4-yl)glycerol 3-phosphate + L-Glutamate + H+ | cytosol | 2.4.2.-, 4.1.3.- | k141_28_32 or k141_28_34 or (k141_28_32 and k141_28_34) | -
IGPDH: Imidazoleglycerol-phosphate dehydratase | D-erythro-1-(Imidazol-4-yl)glycerol 3-phosphate → H2O + 3-(Imidazol-4-yl)-2-oxopropyl phosphate | cytosol | 4.2.1.19 | k141_28_31 | -